BiGG (Jingyi-Cai/OptME): mycobactin biosynthesis
Organism: an organism or community that the file does not name
3 reactions.
The model file names no subsystems; reactions are grouped by the subsystem or pathway that their identifiers have in BiGG, VMH, KEGG or MetaCyc, so a group may be only a fragment of its pathway.

1. MNXR6565 (MBTG)
   L-Lysine + Nicotinamide adenine dinucleotide phosphate - reduced + O2 → H2O + N6-Hydroxy-L-lysine + Nicotinamide adenine dinucleotide phosphate  (cytosol)

2. MBTK3
   H+ + Malonyl-[acyl-carrier protein] + N6-Hydroxy-L-lysine → Acyl carrier protein + N6-Hydroxy-L-lysine coupled to malonyl group  (cytosol)

3. MBTA3
   Acetoacetate + 3 H+ + N6-Hydroxy-L-lysine + N6-Hydroxy-L-lysine coupled to malonyl group + Nicotinamide adenine dinucleotide - reduced + Salicylate + L-Threonine → 6 H2O + Mycobactin with malonyl group + Nicotinamide adenine dinucleotide  (cytosol)